IGbbb08_BG11_FBA_withMedia (igorshribeiro/dissertacao-ufma): Inorganic Ion Transport and Metabolism
Organism: an organism or community that the file does not name
9 reactions and 26 genes.
The model file names no subsystems; reactions are grouped by the subsystem or pathway that their identifiers have in BiGG, VMH, KEGG or MetaCyc, so a group may be only a fragment of its pathway.

- H2O [cytosol] + ATP [cytosol] + Phosphate [extracellular space] → ADP [cytosol] + 2 Phosphate [cytosol] + H+ [cytosol]. phosphate-transporting ATPase (EC 3.6.3.27, 7.3.2.1), encoded by (gene_2481 and gene_2671 and gene_1830 and gene_1528) or (gene_2879 and gene_3591) or (gene_642 and gene_89) or (gene_3357 and gene_2401) or gene_2312.
- H2O [cytosol] + ATP [cytosol] + Cd2+ [cytosol] → ADP [cytosol] + Phosphate [cytosol] + H+ [cytosol] + Cd2+ [extracellular space]. Cadmium-translocating P-type ATPase (EC 3.6.3.46, 3.6.3.3), encoded by gene_3189.
- H2O [cytosol] + ATP [cytosol] + Ni2+ [extracellular space] → ADP [cytosol] + Phosphate [cytosol] + H+ [cytosol] + Ni2+ [cytosol]. nickel transport via ABC system (EC 3.6.3.24), encoded by gene_1866 or gene_2930 or gene_859.
- H2O [cytosol] + ATP [cytosol] + Zn2+ [extracellular space] → ADP [cytosol] + Phosphate [cytosol] + Zn2+ [cytosol] + H+ [cytosol]. zinc transport via ABC system (EC 3.A.1.15.-, 7.2.2.s), encoded by gene_12 or (gene_886 and gene_3413) or gene_2475.
- H2O [cytosol] + ATP [cytosol] + Mg [extracellular space] → ADP [cytosol] + Phosphate [cytosol] + H+ [cytosol] + Mg [cytosol]. Mg2+-importing ATPase (EC 3.6.3.2), no gene assigned.
- Co2+ [cytosol] ⇌ Co2+ [extracellular space]. cobalt (Co+2) transport via diffusion (extracellular to periplasm), encoded by gene_1659 and gene_854.
- H2O [cytosol] + ATP [cytosol] + Hg2+ [cytosol] → ADP [cytosol] + Phosphate [cytosol] + H+ [cytosol] + Hg2+ [extracellular space]. Mercury (Hg+2) ABC transporter (periplasm), encoded by gene_3189.
- H2O [cytosol] + ATP [cytosol] + H2S2O3 [extracellular space] → ADP [cytosol] + Phosphate [cytosol] + H+ [cytosol] + H2S2O3 [cytosol]. thiosulfate transport via ABC system (EC 3.6.3.25), encoded by (gene_2230 and gene_296 and gene_3006 and gene_3270) or gene_4113.
- Enterobactin + fe3 → Fe-enterochlin in the extracellular space. enterobactin Fe(III) binding (spontaneous), no gene assigned.

Genes: gene_2481, gene_2671, gene_1830, gene_1528, gene_2879, gene_3591, gene_642, gene_89, gene_3357, gene_2401, gene_2312, gene_3189, gene_1866, gene_2930, gene_859, gene_12, gene_886, gene_3413, gene_2475, gene_1659, gene_854, gene_2230, gene_296, gene_3006, gene_3270, gene_4113